Urea cycle and metabolism of amino groups in Acinetobacter baumannii strain 470.1295
Subsystem of iCN718 strain model 470.1295, a genome-scale metabolic model of Acinetobacter baumannii strain 470.1295. It holds 20 reactions and 25 genes.

reaction | equation | compartment | EC | gene rule | PMID
Glutamate 5-kinase | ATP C10H12N5O13P3 + L-Glutamate → ADP C10H12N5O10P2 + L-Glutamate 5-phosphate | cytosol | 2.7.2.11 | ABAYE0962 | -
Glutamate-5-semialdehyde dehydrogenase | L-Glutamate 5-phosphate + H+ + NADPH → L-Glutamate 5-semialdehyde + NADP+ + Phosphate | cytosol | 1.2.1.41 | ABAYE3276 | -
L-glutamate 5-semialdehyde dehydratase (spontaneous) | L-Glutamate 5-semialdehyde ⇌ 1-Pyrroline-5-carboxylate + H2O + H+ | cytosol | - | - | -
Pyrroline-5-carboxylate reductase | 1-Pyrroline-5-carboxylate + 2 H+ + NADPH ⇌ NADP+ + L-Proline | cytosol | 1.5.1.2 | ABAYE2533 or ABAYE3151 | -
Pyrroline-5-carboxylate reductase(nadh) | 1-Pyrroline-5-carboxylate + 2 H+ + NADH → NAD+ + L-Proline | cytosol | 1.5.1.2, 1.5.99.8 | ABAYE2533 or ABAYE3151 | -
N-acetylglutamate synthase | Acetyl-CoA + L-Glutamate → N-Acetyl-L-glutamate + CoA + H+ | cytosol | 2.3.1.1 | ABAYE3105 or ABAYE3839 | -
Acetylglutamate kinase | N-Acetyl-L-glutamate + ATP C10H12N5O13P3 → N-Acetyl-L-glutamyl 5-phosphate + ADP C10H12N5O10P2 | cytosol | 2.7.2.8 | ABAYE2927 | -
N-acetyl-g-glutamyl-phosphate reductase | N-Acetyl-L-glutamyl 5-phosphate + H+ + NADPH → N-Acetyl-L-glutamate 5-semialdehyde + NADP+ + Phosphate | cytosol | 1.2.1.38 | ABAYE1653 | -
Acetylornithine transaminase | N-Acetyl-L-glutamate 5-semialdehyde + L-Glutamate → N2-Acetyl-L-ornithine + 2-Oxoglutarate | cytosol | 2.6.1.11 | ABAYE1625 | -
Ornithine transacetylase | N2-Acetyl-L-ornithine + L-Glutamate ⇌ N-Acetyl-L-glutamate + Ornithine | cytosol | 2.3.1.35 | ABAYE3105 | -
Ornithine carbamoyltransferase | Carbamoyl phosphate + Ornithine → L-Citrulline + H+ + Phosphate | cytosol | 2.1.3.3 | ABAYE1571 | -
Argininosuccinate synthase | L-Aspartate + ATP C10H12N5O13P3 + L-Citrulline ⇌ AMP C10H12N5O7P + N(omega)-(L-Arginino)succinate + H+ + Diphosphate | cytosol | 6.3.4.5 | ABAYE2641 | -
Argininosuccinate lyase | N(omega)-(L-Arginino)succinate ⇌ L-Arginine + Fumarate | cytosol | 4.3.2.1 | ABAYE3511 | -
N4 AcetylaminobutanalNAD oxidoreductase | H2O + N4 Acetylaminobutanal C6H11NO2 + NAD+ ⇌ 4 Acetamidobutanoate C6H10NO3 + 2 H+ + NADH | cytosol | 1.2.1.3 | ABAYE1028 or ABAYE1460 or ABAYE2333 or ABAYE2837 | -
4-Aminobutyraldehyde:NAD+ oxidoreductase | 4-Aminobutanal + H2O + NADP+ ⇌ 4-Aminobutanoate + 2 H+ + NADPH | cytosol | 1.2.1, 1.2.1.3 | ABAYE1028 or ABAYE1460 or ABAYE2333 or ABAYE2837 | -
Alpha-Aminobutyryl histidine hydrolase | 4-Aminobutanoate + L-Histidine ⇌ H2O + Homocarnosine | cytosol | 3.4.13.18, 3.4.13.20, 3.4.13.3 | ABAYE1209 | -
Methylthioadenosine nucleosidase | 5-Methylthioadenosine + H2O ⇌ 5-Methylthio-D-ribose + Adenine | cytosol | 3.2.2.16, 3.2.2.9 | ABAYE3028 or ABAYE3846 | -
GUANIDINOBUTANAMIDE-NH3-RXN | 4 Guanidinobutanamide C5H13N4O + H2O ⇌ 4 Guanidinobutanoate C5H11N3O2 + Ammonium | cytosol | 3.5.1.4 | ABAYE1700 or ABAYE2422 | -
Urease | H2O + 2 H+ + Urea CH4N2O ⇌ CO2 + 2 Ammonium | cytosol | 3.5.1.5 | ABAYE2776 and ABAYE2777 and ABAYE2778 | -
Allophanate hydrolase | Allophanate C2H3N2O3 + H2O + 3 H+ ⇌ 2 CO2 + 2 Ammonium | cytosol | 3.5.1.54 | ABAYE2439 | -

Genes: ABAYE0962, ABAYE3276, ABAYE2533, ABAYE3151, ABAYE3105, ABAYE3839, ABAYE2927, ABAYE1653, ABAYE1625, ABAYE1571, ABAYE2641, ABAYE3511, ABAYE1028, ABAYE1460, ABAYE2333, ABAYE2837, ABAYE3028, ABAYE3846, ABAYE1209, ABAYE1700, ABAYE2422, ABAYE2776, ABAYE2777, ABAYE2778, ABAYE2439